Reactions with no subsystem in Escherichia coli str. K-12 substr. MG1655 (part 12 of 12)
Subsystem of conversion (pg42876/Formicicum_project), a genome-scale metabolic model of Escherichia coli str. K-12 substr. MG1655. It holds 1519 reactions and 771 genes.

1391. 1-Acyl-sn-glycero-3-phosphoethanolamine(n-C16:0)+H2OH2O=>Sn-Glycero-3-phosphoethanolamine+H++Hexadecanoate(n-C16:0)
   1-Acyl-sn-glycero-3-phosphoethanolamine (n-C16:0)_C21H44NO7P1 + H2O H2O_H2O → Sn-Glycero-3-phosphoethanolamine_C5H14NO6P + H+_H + Hexadecanoate (n-C16:0)_C16H31O2  (3)
   Genes: tesA [b0494]

1392. DCMPC9H12N3O7P+H2OH2O=>Deoxycytidine+Phosphate, EC 3.1.3.5, 3.1.3.89
   DCMP C9H12N3O7P_C9H12N3O7P + H2O H2O_H2O → Deoxycytidine_C9H13N3O4 + Phosphate_HO4P  (3)
   Genes: ushA [b0480]

1393. ATPC10H12N5O13P3+L-Homoserine=>H++O-Phospho-L-homoserine+ADPC10H12N5O10P2, EC 2.7.1.39
   ATP C10H12N5O13P3_C10H12N5O13P3 + L-Homoserine_C4H9NO3 → H+_H + O-Phospho-L-homoserine_C4H8NO6P + ADP C10H12N5O10P2_C10H12N5O10P2  (4)
   Genes: thrB [b0003]

1394. H2OH2O+O-Phospho-L-homoserine=>L-Threonine+Phosphate, EC 4.2.3.1
   H2O H2O_H2O + O-Phospho-L-homoserine_C4H8NO6P → L-Threonine_C4H9NO3 + Phosphate_HO4P  (4)
   Genes: thrC [b0004]

1395. Nicotinamideadeninedinucleotide+L-Threonine=>H++Nicotinamideadeninedinucleotide-reduced+L-2-Amino-3-oxobutanoate, EC 1.1.1.103
   Nicotinamide adenine dinucleotide_C21H26N7O14P2 + L-Threonine_C4H9NO3 → H+_H + Nicotinamide adenine dinucleotide - reduced_C21H27N7O14P2 + L-2-Amino-3-oxobutanoate_C4H7NO3  (4)
   Genes: tdh [b3616]

1396. L-Threonine=>Acetaldehyde+Glycine, EC 4.1.2.5, 4.1.2.48
   L-Threonine_C4H9NO3 → Acetaldehyde_C2H4O + Glycine_C2H5NO2  (4)
   Genes: glyA [b2551]

1397. D-Mannonate=>2-Dehydro-3-deoxy-D-gluconate+H2OH2O, EC 4.2.1.8
   D-Mannonate_C6H11O7 → 2-Dehydro-3-deoxy-D-gluconate_C6H9O6 + H2O H2O_H2O  (4)
   Genes: uxuA [b4322]

1398. Phosphatidylethanolamine(dioctadecanoyl,n-C18:0)+H2OH2O=>2-Acyl-sn-glycero-3-phosphoethanolamine(n-C18:0)+Octadecanoate(n-C18:0)+H+, EC 3.1.1.32
   Phosphatidylethanolamine (dioctadecanoyl, n-C18:0)_C41H82N1O8P1 + H2O H2O_H2O → 2-Acyl-sn-glycero-3-phosphoethanolamine (n-C18:0)_C23H48NO7P1 + Octadecanoate (n-C18:0)_C18H35O2 + H+_H  (3)
   Genes: pldA [b3821]

1399. P1,P4-Bis(5'-guanosyl)tetraphosphate+H2OH2O=>GDPC10H12N5O11P2+H+
   P1,P4-Bis(5'-guanosyl) tetraphosphate_C20H24N10O21P4 + H2O H2O_H2O → 2 GDP C10H12N5O11P2_C10H12N5O11P2 + 2 H+_H  (4)
   Genes: apaH [b0049]

1400. Thiosulfate+Hydrogencyanide=>H++Thiocyanate+Sulfite, EC 2.8.1.1
   Thiosulfate_O3S2 + Hydrogen cyanide_CHN → H+_H + Thiocyanate_CNS + Sulfite_O3S  (4)
   Genes: glpE [b3425]

1401. H2OH2O+Phosphatidylglycerophosphate(dioctadecanoyl,n-C18:0)=>Phosphate+Phosphatidylglycerol(dioctadecanoyl,n-C18:0), EC 3.1.3.27
   H2O H2O_H2O + Phosphatidylglycerophosphate (dioctadecanoyl, n-C18:0)_C42H81O13P2 → Phosphate_HO4P + Phosphatidylglycerol (dioctadecanoyl, n-C18:0)_C42H82O10P1  (3)
   Genes: pgpA [b0418]

1402. Iron(Fe3+)+FerrichromeminusFe(III)=>Ferrichrome
   Iron (Fe3+)_Fe + Ferrichrome minus Fe(III)_C27H42N9O12 → Ferrichrome_C27H42FeN9O12  (5)
   Genes: none (spontaneous)

1403. Iron(Fe3+)+Citrate=>Fe(III)dicitrate
   Iron (Fe3+)_Fe + 2 Citrate_C6H5O7 → Fe(III)dicitrate_C12H10FeO14  (5)
   Genes: none (spontaneous)

1404. Nicotinamideadeninedinucleotide+H2OH2O=>H++ADPriboseC15H21N5O14P2+Nicotinamide, EC 3.2.2.5, 3.2.2.6
   Nicotinamide adenine dinucleotide_C21H26N7O14P2 + H2O H2O_H2O → H+_H + ADPribose C15H21N5O14P2_C15H21N5O14P2 + Nicotinamide_C6H6N2O  (4)

1405. ADPriboseC15H21N5O14P2+H2OH2O=>AMPC10H12N5O7P+H++Alpha-D-Ribose5-phosphate, EC 3.6.1.13
   ADPribose C15H21N5O14P2_C15H21N5O14P2 + H2O H2O_H2O → AMP C10H12N5O7P_C10H12N5O7P + 2 H+_H + Alpha-D-Ribose 5-phosphate_C5H9O8P  (4)
   Genes: nudE [b3397]

1406. Nicotinamideadeninedinucleotide+ATPC10H12N5O13P3=>Nicotinamideadeninedinucleotidephosphate+H++ADPC10H12N5O10P2, EC 2.7.1.23
   Nicotinamide adenine dinucleotide_C21H26N7O14P2 + ATP C10H12N5O13P3_C10H12N5O13P3 → Nicotinamide adenine dinucleotide phosphate_C21H25N7O17P3 + H+_H + ADP C10H12N5O10P2_C10H12N5O10P2  (4)
   Genes: nadK [b2615]

1407. Psicoselysine<=>Fructoselysine
   Psicoselysine_C12H25N2O7 ⇌ Fructoselysine_C12H25N2O7  (4)
   Genes: frlC [b4474]

1408. ATPC10H12N5O13P3+Fructoselysine=>H++ADPC10H12N5O10P2+FructoselysinePhosphate
   ATP C10H12N5O13P3_C10H12N5O13P3 + Fructoselysine_C12H25N2O7 → H+_H + ADP C10H12N5O10P2_C10H12N5O10P2 + Fructoselysine Phosphate_C12H24N2O10P  (4)
   Genes: frlD [b3374]

1409. 4-Deoxy-L-threo-5-hexosuloseuronate=>2,5-Diketo-3-deoxy-D-gluconate
   4-Deoxy-L-threo-5-hexosulose uronate_C6H7O6 → 2,5-Diketo-3-deoxy-D-gluconate_C6H7O6  (4)
   Genes: kduI [b2843]

1410. Tetradecanoyl-CoA(n-C14:0CoA)+H2OH2O=>H++CoenzymeA+Tetradecanoate(n-C14:0), EC 3.1.2.2
   Tetradecanoyl-CoA (n-C14:0CoA)_C35H58N7O17P3S + H2O H2O_H2O → H+_H + Coenzyme A_C21H32N7O16P3S + Tetradecanoate (n-C14:0)_C14H27O2  (4)
   Genes: tesB [b0452]

1411. Tetradecenoyl-CoA(n-C14:1CoA)+H2OH2O=>H++CoenzymeA+Tetradecenoate(n-C14:1)
   Tetradecenoyl-CoA (n-C14:1CoA)_C35H56N7O17P3S + H2O H2O_H2O → H+_H + Coenzyme A_C21H32N7O16P3S + Tetradecenoate (n-C14:1)_C14H25O2  (4)
   Genes: tesB [b0452]

1412. H2OH2O+Glycerol2-phosphate=>Phosphate+Glycerol, EC 3.1.3.19
   H2O H2O_H2O + Glycerol 2-phosphate_C3H7O6P → Phosphate_HO4P + Glycerol_C3H8O3  (3)
   Genes: aphA [b4055]

1413. Phosphatidylethanolamine(ditetradecanoyl,n-C14:0)+H2OH2O=>1-Acyl-sn-glycero-3-phosphoethanolamine(n-C14:0)+Tetradecanoate(n-C14:0)+H+
   Phosphatidylethanolamine (ditetradecanoyl, n-C14:0)_C33H66N1O8P1 + H2O H2O_H2O → 1-Acyl-sn-glycero-3-phosphoethanolamine (n-C14:0)_C19H40NO7P1 + Tetradecanoate (n-C14:0)_C14H27O2 + H+_H  (3)
   Genes: pldA [b3821]

1414. 1-Acyl-sn-glycero-3-phosphoethanolamine(n-C14:0)+H2OH2O=>Sn-Glycero-3-phosphoethanolamine+Tetradecanoate(n-C14:0)+H+
   1-Acyl-sn-glycero-3-phosphoethanolamine (n-C14:0)_C19H40NO7P1 + H2O H2O_H2O → Sn-Glycero-3-phosphoethanolamine_C5H14NO6P + Tetradecanoate (n-C14:0)_C14H27O2 + H+_H  (3)
   Genes: tesA [b0494]

1415. Tyramine+O2O2+H2OH2O=>Ammonium+4-Hydroxyphenylacetaldehyde+Hydrogenperoxide, EC 1.4.3.4, 1.4.9.2, 1.4.3.21, 1.4.3.22, 1.4.99.4
   Tyramine_C8H12NO + O2 O2_O2 + H2O H2O_H2O → Ammonium_H4N + 4-Hydroxyphenylacetaldehyde_C8H8O2 + Hydrogen peroxide_H2O2  (3)
   Genes: tynA [b1386]

1416. ATPC10H12N5O13P3+H2OH2O=>H++Phosphate+ADPC10H12N5O10P2, EC 3.6.3.50, 3.6.3.51, 3.6.3.52, 3.6.3.53, 3.6.3.54, 3.6.3.10, 3.6.3.11, 3.6.3.12, 3.6.3.14, 3.6.3.15, 3.6.3.16, 3.6.3.17, 3.6.3.18, 3.6.3.19, 3.6.4.8, 3.6.4.7, 3.6.4.6, 3.6.4.5, 3.6.4.9, 3.6.1.15, 3.6.3.20, 3.6.4.4, 3.6.4.3, 3.6.3.21, 3.6.3.22, 3.6.4.2, 3.6.3.23, 3.6.4.1, 3.6.3.24, 3.6.3.25, 3.6.3.26, 3.6.3.27, 3.6.3.28, 3.6.3.29, 3.6.3.30, 3.6.3.31, 3.6.3.32, 3.6.3.33, 3.6.3.34, 3.6.3.35, 3.6.3.36, 3.6.3.37, 3.6.3.38, 3.6.3.39, 3.6.3.9, 3.6.3.8, 3.6.3.7, 3.6.1.8, 3.6.3.6, 3.6.3.1, 3.6.1.3, 3.6.3.40, 3.6.3.41, 3.6.4.10, 3.6.3.5, 3.6.3.42, 3.6.3.4, 3.6.3.43, 3.6.4.11, 3.6.1.5, 3.6.4.12, 3.6.3.3, 3.6.3.44, 3.6.3.2, 3.6.4.13, 3.6.3.46, 3.6.3.47, 3.6.3.48, 3.6.3.49
   ATP C10H12N5O13P3_C10H12N5O13P3 + H2O H2O_H2O → H+_H + Phosphate_HO4P + ADP C10H12N5O10P2_C10H12N5O10P2  (4)

1417. Hexadecenoyl-CoA(n-C16:1CoA)+H2OH2O=>Hexadecenoate(n-C16:1)+H++CoenzymeA
   Hexadecenoyl-CoA (n-C16:1CoA)_C37H60N7O17P3S + H2O H2O_H2O → Hexadecenoate (n-C16:1)_C16H29O2 + H+_H + Coenzyme A_C21H32N7O16P3S  (4)
   Genes: tesB [b0452]

1418. GTPC10H12N5O14P3=>Diphosphate+Cyclicdiguanosinemonophosphate
   2 GTP C10H12N5O14P3_C10H12N5O14P3 → 2 Diphosphate_HO7P2 + Cyclic diguanosine monophosphate_C20H22N10O14P2  (4)
   Genes: dgcM [b1341]

1419. Cyclicdiguanosinemonophosphate+H2OH2O=>H++5-Phosphoguanylyl(3->5)guanosine
   Cyclic diguanosine monophosphate_C20H22N10O14P2 + H2O H2O_H2O → H+_H + 5-Phosphoguanylyl(3->5)guanosine_C20H23N10O15P2  (4)
   Genes: pdeF [b2503]

1420. 5-Phosphoguanylyl(3->5)guanosine+H2OH2O=>H++GMPC10H12N5O8P
   5-Phosphoguanylyl(3->5)guanosine_C20H23N10O15P2 + H2O H2O_H2O → H+_H + 2 GMP C10H12N5O8P_C10H12N5O8P  (4)
   Genes: pdeR [b1285]

1421. (S)-2-Hydroxyglutarate+O2O2=>Hydrogenperoxide+2-Oxoglutarate
   (S)-2-Hydroxyglutarate_C5H6O5 + O2 O2_O2 → Hydrogen peroxide_H2O2 + 2-Oxoglutarate_C5H4O5  (4)
   Genes: lhgD [b2660]

1422. Nicotinamideadeninedinucleotidephosphate+Propanal+H2OH2O=>H++Nicotinamideadeninedinucleotidephosphate-reduced+Propionate(n-C3:0)
   Nicotinamide adenine dinucleotide phosphate_C21H25N7O17P3 + Propanal_C3H6O + H2O H2O_H2O → 2 H+_H + Nicotinamide adenine dinucleotide phosphate - reduced_C21H26N7O17P3 + Propionate (n-C3:0)_C3H5O2  (4)
   Genes: aldB [b3588]

1423. Hexadecanoate(n-C16:0)+H++KDO(2)-lipid(A)=>Hepta-acylatedKDO(2)-lipid(A)+H2OH2O
   Hexadecanoate (n-C16:0)_C16H31O2 + H+_H + KDO(2)-lipid (A)_C110H196N2O39P2 → Hepta-acylated KDO(2)-lipid (A)_C126H226N2O40P2 + H2O H2O_H2O  (5)
   Genes: pagP [b0622]

1424. CMPC9H12N3O8P+H2OH2O=>Cytidine+Phosphate, EC 3.1.3.91, 3.1.3.5
   CMP C9H12N3O8P_C9H12N3O8P + H2O H2O_H2O → Cytidine_C9H13N3O5 + Phosphate_HO4P  (3)
   Genes: ushA [b0480]

1425. Twolinkeddisacharidepentapeptidemureinunits(uncrosslinked,middleofchain)=>Twodisacharidelinkedmureinunits,pentapeptidecrosslinkedtetrapeptide(A2pm->D-ala)(middleofchain)+D-Alanine
   Two linked disacharide pentapeptide murein units (uncrosslinked, middle of chain)_C80H124N16O42 → Two disacharide linked murein units, pentapeptide crosslinked tetrapeptide (A2pm->D-ala) (middle of chain)_C77H117N15O40 + D-Alanine_C3H7NO2  (3)
   Genes: mrdA [b0635]

1426. Twodisacharidelinkedmureinunits,pentapeptidecrosslinkedtetrapeptide(A2pm->D-ala)(middleofchain)+H2OH2O=>Twodisacharidelinkedmureinunits,tetrapeptidecorsslinkedtetrapeptide(A2pm->D-ala)(middleofchain)+D-Alanine, EC 3.4.16.4
   Two disacharide linked murein units, pentapeptide crosslinked tetrapeptide (A2pm->D-ala) (middle of chain)_C77H117N15O40 + H2O H2O_H2O → Two disacharide linked murein units, tetrapeptide corsslinked tetrapeptide (A2pm->D-ala) (middle of chain)_C74H112N14O39 + D-Alanine_C3H7NO2  (3)
   Genes: dacA [b0632]

1427. Twodisacharidelinkedmureinunits,pentapeptidecrosslinkedtetrapeptide(A2pm->D-ala)(middleofchain)+H2OH2O=>Twodisacharidelinkedmureinunits,tripeptidecrosslinkedtetrapeptide(A2pm->D-ala)(middleofchain)+D-Alanyl-D-alanine, EC 3.4.17.13
   Two disacharide linked murein units, pentapeptide crosslinked tetrapeptide (A2pm->D-ala) (middle of chain)_C77H117N15O40 + H2O H2O_H2O → Two disacharide linked murein units, tripeptide crosslinked tetrapeptide (A2pm->D-ala) (middle of chain)_C71H107N13O38 + D-Alanyl-D-alanine_C6H12N2O3  (3)
   Genes: ldtD [b0925]

1428. H2OH2O+Twodisacharidelinkedmureinunits,tripeptidecrosslinkedtetrapeptide(A2pm->D-ala)(middleofchain)=>Twolinkeddisacharidetetrapeptideandtripeptidemureinunits(uncrosslinked,middleofchain)
   H2O H2O_H2O + Two disacharide linked murein units, tripeptide crosslinked tetrapeptide (A2pm->D-ala) (middle of chain)_C71H107N13O38 → Two linked disacharide tetrapeptide and tripeptide murein units (uncrosslinked, middle of chain)_C71H109N13O39  (3)
   Genes: dacB [b3182]

1429. Twodisacharidelinkedmureinunits,pentapeptidecrosslinkedtetrapeptide(A2pm->D-ala)(middleofchain)+H2OH2O=>Twolinkeddisacharidepentapeptideandtetrapeptidemureinunits(uncrosslinked,middleofchain)
   Two disacharide linked murein units, pentapeptide crosslinked tetrapeptide (A2pm->D-ala) (middle of chain)_C77H117N15O40 + H2O H2O_H2O → Two linked disacharide pentapeptide and tetrapeptide murein units (uncrosslinked, middle of chain)_C77H119N15O41  (3)
   Genes: dacB [b3182]

1430. Twolinkeddisacharidepentapeptideandtetrapeptidemureinunits(uncrosslinked,middleofchain)+H2OH2O=>Twolinkeddisacharidetetrapeptidemureinunits(uncrosslinked,middleofchain)+D-Alanine, EC 3.4.16.4
   Two linked disacharide pentapeptide and tetrapeptide murein units (uncrosslinked, middle of chain)_C77H119N15O41 + H2O H2O_H2O → Two linked disacharide tetrapeptide murein units (uncrosslinked, middle of chain)_C74H114N14O40 + D-Alanine_C3H7NO2  (3)
   Genes: dacA [b0632]

1431. H2OH2O+Sn-Glycero-3-phospho-1-inositol=>H++Myo-Inositol+Glycerol3-phosphate, EC 3.1.4.44
   H2O H2O_H2O + Sn-Glycero-3-phospho-1-inositol_C9H18O11P → H+_H + Myo-Inositol_C6H12O6 + Glycerol 3-phosphate_C3H7O6P  (4)
   Genes: ugpQ [b3449]

1432. Glycerophosphoserine+H2OH2O=>H++L-Serine+Glycerol3-phosphate, EC 3.1.4.46
   Glycerophosphoserine_C6H13NO8P + H2O H2O_H2O → H+_H + L-Serine_C3H7NO3 + Glycerol 3-phosphate_C3H7O6P  (4)
   Genes: ugpQ [b3449]

1433. H2OH2O+Stearoyl-CoA(n-C18:0CoA)=>H++CoenzymeA+Octadecanoate(n-C18:0), EC 3.1.2.2
   H2O H2O_H2O + Stearoyl-CoA (n-C18:0CoA)_C39H66N7O17P3S → H+_H + Coenzyme A_C21H32N7O16P3S + Octadecanoate (n-C18:0)_C18H35O2  (4)
   Genes: tesB [b0452]

1434. Sn-Glycero-3-phosphocholine+H2OH2O=>H++Glycerol3-phosphate+CholineC5H14NO, EC 3.1.4.2, 3.1.4.46
   Sn-Glycero-3-phosphocholine_C8H20NO6P + H2O H2O_H2O → H+_H + Glycerol 3-phosphate_C3H7O6P + Choline C5H14NO_C5H14NO  (4)
   Genes: ugpQ [b3449]

1435. Nicotinamideadeninedinucleotide+CholineC5H14NO=>H++Nicotinamideadeninedinucleotide-reduced+Betainealdehyde, EC 1.1.1.1
   Nicotinamide adenine dinucleotide_C21H26N7O14P2 + Choline C5H14NO_C5H14NO → H+_H + Nicotinamide adenine dinucleotide - reduced_C21H27N7O14P2 + Betaine aldehyde_C5H12NO  (4)
   Genes: betA [b0311]

1436. Nicotinamideadeninedinucleotide+H2OH2O+Betainealdehyde=>H++Nicotinamideadeninedinucleotide-reduced+Glycinebetaine, EC 1.2.1.8
   Nicotinamide adenine dinucleotide_C21H26N7O14P2 + H2O H2O_H2O + Betaine aldehyde_C5H12NO → 2 H+_H + Nicotinamide adenine dinucleotide - reduced_C21H27N7O14P2 + Glycine betaine_C5H11NO2  (4)
   Genes: betB [b0312]

1437. Nicotinamideadeninedinucleotidephosphate+H2OH2O+Betainealdehyde=>H++Nicotinamideadeninedinucleotidephosphate-reduced+Glycinebetaine, EC 1.2.1.8
   Nicotinamide adenine dinucleotide phosphate_C21H25N7O17P3 + H2O H2O_H2O + Betaine aldehyde_C5H12NO → 2 H+_H + Nicotinamide adenine dinucleotide phosphate - reduced_C21H26N7O17P3 + Glycine betaine_C5H11NO2  (4)
   Genes: betB [b0312]

1438. Phosphatidylethanolamine(dihexadecanoyl,n-C16:0)+Applipoprotein=>Lipoprotein+2-Acyl-sn-glycero-3-phosphoethanolamine(n-C16:0)
   Phosphatidylethanolamine (dihexadecanoyl, n-C16:0)_C37H74N1O8P1 + Applipoprotein_X → Lipoprotein_XC16H30O1 + 2-Acyl-sn-glycero-3-phosphoethanolamine (n-C16:0)_C21H44NO7P1  (3)
   Genes: lpp [b1677]

1439. Octadecenoyl-CoA(n-C18:1CoA)+H2OH2O=>H++CoenzymeA+Octadecenoate(n-C18:1)
   Octadecenoyl-CoA (n-C18:1CoA)_C39H64N7O17P3S + H2O H2O_H2O → H+_H + Coenzyme A_C21H32N7O16P3S + Octadecenoate (n-C18:1)_C18H33O2  (4)
   Genes: tesB [b0452]

1440. ATPC10H12N5O13P3=>Diphosphate+CAMPC10H11N5O6P, EC 4.6.1.1
   ATP C10H12N5O13P3_C10H12N5O13P3 → Diphosphate_HO7P2 + CAMP C10H11N5O6P_C10H11N5O6P  (4)
   Genes: cyaA [b3806]

1441. CAMPC10H11N5O6P+H2OH2O=>AMPC10H12N5O7P+H+, EC 3.1.4.17, 3.1.4.53
   CAMP C10H11N5O6P_C10H11N5O6P + H2O H2O_H2O → AMP C10H12N5O7P_C10H12N5O7P + H+_H  (4)
   Genes: dosP [b1489]

1442. N2-Acetyl-L-ornithine+H2OH2O=>Ornithine+Acetate, EC 3.5.1.16, 3.5.1.14
   N2-Acetyl-L-ornithine_C7H14N2O3 + H2O H2O_H2O → Ornithine_C5H13N2O2 + Acetate_C2H3O2  (4)
   Genes: argE [b3957]

1443. ATPC10H12N5O13P3+D-Fructose1-phosphate=>H++D-Fructose1,6-bisphosphate+ADPC10H12N5O10P2, EC 2.7.1.56
   ATP C10H12N5O13P3_C10H12N5O13P3 + D-Fructose 1-phosphate_C6H11O9P → H+_H + D-Fructose 1,6-bisphosphate_C6H10O12P2 + ADP C10H12N5O10P2_C10H12N5O10P2  (4)
   Genes: fruK [b2168]

1444. H2OH2O+D-Fructose1,6-bisphosphate=>D-Fructose6-phosphate+Phosphate, EC 3.1.3.11
   H2O H2O_H2O + D-Fructose 1,6-bisphosphate_C6H10O12P2 → D-Fructose 6-phosphate_C6H11O9P + Phosphate_HO4P  (4)
   Genes: fbp [b4232]

1445. Twolinkeddisacharidepentapeptidemureinunits(uncrosslinked,middleofchain)+H2OH2O=>Twolinkeddisacharidepentapeptideandtetrapeptidemureinunits(uncrosslinked,middleofchain)+D-Alanine, EC 3.4.16.4
   Two linked disacharide pentapeptide murein units (uncrosslinked, middle of chain)_C80H124N16O42 + H2O H2O_H2O → Two linked disacharide pentapeptide and tetrapeptide murein units (uncrosslinked, middle of chain)_C77H119N15O41 + D-Alanine_C3H7NO2  (3)
   Genes: dacA [b0632]

1446. UDP-N-acetyl-D-glucosamine+H2OH2O=>N-Acetyl-D-glucosamine1-phosphate+UMPC9H11N2O9P+H+, EC 3.6.1.45
   UDP-N-acetyl-D-glucosamine_C17H25N3O17P2 + H2O H2O_H2O → N-Acetyl-D-glucosamine 1-phosphate_C8H14NO9P + UMP C9H11N2O9P_C9H11N2O9P + 2 H+_H  (3)
   Genes: ushA [b0480]

1447. N-Acetyl-D-glucosamine1-phosphate+H2OH2O=>Phosphate+N-Acetyl-D-glucosamine, EC 3.1.3.10
   N-Acetyl-D-glucosamine 1-phosphate_C8H14NO9P + H2O H2O_H2O → Phosphate_HO4P + N-Acetyl-D-glucosamine_C8H15NO6  (3)

1448. DGMPC10H12N5O7P+H2OH2O=>Deoxyguanosine+Phosphate, EC 3.1.3.5, 3.1.3.89
   DGMP C10H12N5O7P_C10H12N5O7P + H2O H2O_H2O → Deoxyguanosine_C10H13N5O4 + Phosphate_HO4P  (3)
   Genes: aphA [b4055]

1449. GDPC10H12N5O11P2+ATPC10H12N5O13P3<=>GTPC10H12N5O14P3+ADPC10H12N5O10P2, EC 2.7.4.6
   GDP C10H12N5O11P2_C10H12N5O11P2 + ATP C10H12N5O13P3_C10H12N5O13P3 ⇌ GTP C10H12N5O14P3_C10H12N5O14P3 + ADP C10H12N5O10P2_C10H12N5O10P2  (4)
   Genes: adk [b0474]

1450. Nicotinamideadeninedinucleotidephosphate-reduced+H2OH2O=>(S)-NADPHX
   Nicotinamide adenine dinucleotide phosphate - reduced_C21H26N7O17P3 + H2O H2O_H2O → (S)-NADPHX_C21H28N7O18P3  (4)
   Genes: gapA [b1779]

1451. (R)-NADPHX<=>(S)-NADPHX
   (R)-NADPHX_C21H28N7O18P3 ⇌ (S)-NADPHX_C21H28N7O18P3  (4)
   Genes: nnr [b4167]

1452. (S)-NADPHX+ADPC10H12N5O10P2=>AMPC10H12N5O7P+H++Nicotinamideadeninedinucleotidephosphate-reduced+Phosphate
   (S)-NADPHX_C21H28N7O18P3 + ADP C10H12N5O10P2_C10H12N5O10P2 → AMP C10H12N5O7P_C10H12N5O7P + H+_H + Nicotinamide adenine dinucleotide phosphate - reduced_C21H26N7O17P3 + Phosphate_HO4P  (4)
   Genes: nnr [b4167]

1453. Nicotinamideadeninedinucleotidephosphate-reduced+H2OH2O=>(R)-NADPHX
   Nicotinamide adenine dinucleotide phosphate - reduced_C21H26N7O17P3 + H2O H2O_H2O → (R)-NADPHX_C21H28N7O18P3  (4)
   Genes: none (spontaneous)

1454. H2OH2O+2',3'-CyclicAMP=>H++3AMPC10H12N5O7P, EC 3.1.4.16
   H2O H2O_H2O + 2',3'-Cyclic AMP_C10H11N5O6P → H+_H + 3 AMP C10H12N5O7P_C10H12N5O7P  (3)
   Genes: cpdB [b4213]

1455. H2OH2O+3AMPC10H12N5O7P=>Adenosine+Phosphate, EC 3.1.3.6
   H2O H2O_H2O + 3 AMP C10H12N5O7P_C10H12N5O7P → Adenosine_C10H13N5O4 + Phosphate_HO4P  (3)
   Genes: cpdB [b4213]

1456. Phosphatidylglycerophosphate(ditetradec-7-enoyl,n-C14:1)+H2OH2O=>Phosphate+Phosphatidylglycerol(ditetradec-7-enoyl,n-C14:1)
   Phosphatidylglycerophosphate (ditetradec-7-enoyl, n-C14:1)_C34H61O13P2 + H2O H2O_H2O → Phosphate_HO4P + Phosphatidylglycerol (ditetradec-7-enoyl, n-C14:1)_C34H62O10P1  (3)
   Genes: pgpA [b0418]

1457. 2-Acyl-sn-glycero-3-phosphoglycerol(n-C18:0)+H2OH2O=>H++Octadecanoate(n-C18:0)+Glycerophosphoglycerol
   2-Acyl-sn-glycero-3-phosphoglycerol (n-C18:0)_C24H48O9P1 + H2O H2O_H2O → H+_H + Octadecanoate (n-C18:0)_C18H35O2 + Glycerophosphoglycerol_C6H14O8P  (4)
   Genes: pldB [b3825]

1458. 2-Acyl-sn-glycero-3-phosphoglycerol(n-C18:1)+H2OH2O=>H++Glycerophosphoglycerol+Octadecenoate(n-C18:1)
   2-Acyl-sn-glycero-3-phosphoglycerol (n-C18:1)_C24H46O9P1 + H2O H2O_H2O → H+_H + Glycerophosphoglycerol_C6H14O8P + Octadecenoate (n-C18:1)_C18H33O2  (4)
   Genes: pldB [b3825]

1459. Twolinkeddisacharidepentapeptidemureinunits(uncrosslinked,middleofchain)+H2OH2O=>Twolinkeddisacharidepentapeptideandtripeptidemureinunits(uncrosslinked,middleofchain)+D-Alanyl-D-alanine, EC 3.4.17.13
   Two linked disacharide pentapeptide murein units (uncrosslinked, middle of chain)_C80H124N16O42 + H2O H2O_H2O → Two linked disacharide pentapeptide and tripeptide murein units (uncrosslinked, middle of chain)_C74H114N14O40 + D-Alanyl-D-alanine_C6H12N2O3  (3)
   Genes: ldtC [b1113]

1460. Phosphatidylglycerophosphate(dioctadec-11-enoyl,n-C18:1)+H2OH2O=>Phosphate+Phosphatidylglycerol(dioctadec-11-enoyl,n-C18:1), EC 3.1.3.27
   Phosphatidylglycerophosphate (dioctadec-11-enoyl, n-C18:1)_C42H77O13P2 + H2O H2O_H2O → Phosphate_HO4P + Phosphatidylglycerol (dioctadec-11-enoyl, n-C18:1)_C42H78O10P1  (3)
   Genes: pgpA [b0418]

1461. Phosphatidylethanolamine(dihexadec-9enoyl,n-C16:1)+H2OH2O=>Hexadecenoate(n-C16:1)+2-Acyl-sn-glycero-3-phosphoethanolamine(n-C16:1)+H+
   Phosphatidylethanolamine (dihexadec-9enoyl, n-C16:1)_C37H70N1O8P1 + H2O H2O_H2O → Hexadecenoate (n-C16:1)_C16H29O2 + 2-Acyl-sn-glycero-3-phosphoethanolamine (n-C16:1)_C21H42NO7P1 + H+_H  (3)
   Genes: pldA [b3821]

1462. Nicotinamideadeninedinucleotide+D-Malate=>Pyruvate+Nicotinamideadeninedinucleotide-reduced+CO2CO2, EC 1.1.1.83
   Nicotinamide adenine dinucleotide_C21H26N7O14P2 + D-Malate_C4H4O5 → Pyruvate_C3H3O3 + Nicotinamide adenine dinucleotide - reduced_C21H27N7O14P2 + CO2 CO2_CO2  (4)
   Genes: dmlA [b1800]

1463. 2-Acyl-sn-glycero-3-phosphoglycerol(n-C14:1)+H2OH2O=>H++Glycerophosphoglycerol+Tetradecenoate(n-C14:1)
   2-Acyl-sn-glycero-3-phosphoglycerol (n-C14:1)_C20H38O9P1 + H2O H2O_H2O → H+_H + Glycerophosphoglycerol_C6H14O8P + Tetradecenoate (n-C14:1)_C14H25O2  (4)
   Genes: pldB [b3825]

1464. 2-Acyl-sn-glycero-3-phosphoglycerol(n-C14:0)+H2OH2O=>H++Glycerophosphoglycerol+Tetradecanoate(n-C14:0)
   2-Acyl-sn-glycero-3-phosphoglycerol (n-C14:0)_C20H40O9P1 + H2O H2O_H2O → H+_H + Glycerophosphoglycerol_C6H14O8P + Tetradecanoate (n-C14:0)_C14H27O2  (4)
   Genes: pldB [b3825]

1465. H2OH2O+1-(?-D-sulfoquinovosyl)glycerol=>Sulphoquinovose+Glycerol
   H2O H2O_H2O + 1-(?-D-sulfoquinovosyl)glycerol_C9H17O10S → Sulphoquinovose_C6H11O8S + Glycerol_C3H8O3  (4)
   Genes: yihQ [b3878]

1466. Sulphoquinovose=>6-deoxy-6-sulphofructose
   Sulphoquinovose_C6H11O8S → 6-deoxy-6-sulphofructose_C6H11O8S  (4)
   Genes: yihS [b3880]

1467. ATPC10H12N5O13P3+6-deoxy-6-sulphofructose=>H++ADPC10H12N5O10P2+6-deoxy-6-sulphofructose1-phosphate
   ATP C10H12N5O13P3_C10H12N5O13P3 + 6-deoxy-6-sulphofructose_C6H11O8S → H+_H + ADP C10H12N5O10P2_C10H12N5O10P2 + 6-deoxy-6-sulphofructose 1-phosphate_C6H10O11PS  (4)
   Genes: yihV [b3883]

1468. 6-deoxy-6-sulphofructose1-phosphate=>Sulpholactaldehyde+Dihydroxyacetonephosphate
   6-deoxy-6-sulphofructose 1-phosphate_C6H10O11PS → Sulpholactaldehyde_C3H5O5S + Dihydroxyacetone phosphate_C3H5O6P  (4)
   Genes: yihT [b3881]

1469. H2OH2O+UDP-D-glucuronate=>UMPC9H11N2O9P+D-Glucuronate1-phosphate+H+
   H2O H2O_H2O + UDP-D-glucuronate_C15H19N2O18P2 → UMP C9H11N2O9P_C9H11N2O9P + D-Glucuronate 1-phosphate_C6H8O10P + 2 H+_H  (3)
   Genes: ushA [b0480]

1470. D-Glucuronate1-phosphate+H2OH2O=>D-Glucuronate+Phosphate
   D-Glucuronate 1-phosphate_C6H8O10P + H2O H2O_H2O → D-Glucuronate_C6H9O7 + Phosphate_HO4P  (3)

1471. D-Galactarate=>5-Dehydro-4-deoxy-D-glucarate+H2OH2O, EC 4.2.1.42
   D-Galactarate_C6H8O8 → 5-Dehydro-4-deoxy-D-glucarate_C6H6O7 + H2O H2O_H2O  (4)
   Genes: garD [b3128]

1472. D-Fructose1-phosphate+H2OH2O=>D-Fructose+Phosphate
   D-Fructose 1-phosphate_C6H11O9P + H2O H2O_H2O → D-Fructose_C6H12O6 + Phosphate_HO4P  (4)
   Genes: yqaB [b2690]

1473. Nicotinamideadeninedinucleotidephosphate+H2OH2O=>Nicotinamideadeninedinucleotide+Phosphate, EC 3.1.3.1, 3.1.3.2
   Nicotinamide adenine dinucleotide phosphate_C21H25N7O17P3 + H2O H2O_H2O → Nicotinamide adenine dinucleotide_C21H26N7O14P2 + Phosphate_HO4P  (4)

1474. 2-Acyl-sn-glycero-3-phosphoglycerol(n-C16:0)+H2OH2O=>Hexadecanoate(n-C16:0)+H++Glycerophosphoglycerol
   2-Acyl-sn-glycero-3-phosphoglycerol (n-C16:0)_C22H44O9P1 + H2O H2O_H2O → Hexadecanoate (n-C16:0)_C16H31O2 + H+_H + Glycerophosphoglycerol_C6H14O8P  (4)
   Genes: pldB [b3825]

1475. DIMPC10H12N4O7P+H2OH2O=>Deoxyinosine+Phosphate
   DIMP C10H12N4O7P_C10H11N4O7P + H2O H2O_H2O → Deoxyinosine_C10H12N4O4 + Phosphate_HO4P  (3)
   Genes: ushA [b0480]

1476. 2-Acyl-sn-glycero-3-phosphoglycerol(n-C16:1)+H2OH2O=>Hexadecenoate(n-C16:1)+H++Glycerophosphoglycerol
   2-Acyl-sn-glycero-3-phosphoglycerol (n-C16:1)_C22H42O9P1 + H2O H2O_H2O → Hexadecenoate (n-C16:1)_C16H29O2 + H+_H + Glycerophosphoglycerol_C6H14O8P  (4)
   Genes: pldB [b3825]

1477. Iron(Fe3+)+FerroxamineminusFe(3)=>Genericferrioxamine-Fe-III
   Iron (Fe3+)_Fe + Ferroxamine minus Fe(3)_C25H46N6O8 → Generic ferrioxamine-Fe-III_C25H46FeN6O8  (5)
   Genes: none (spontaneous)

1478. Flavinadeninedinucleotidereduced+Ferrichrome=>FerrichromeminusFe(III)+H++Flavinadeninedinucleotideoxidized+Fe2+mitochondria
   Flavin adenine dinucleotide reduced_C27H33N9O15P2 + 2 Ferrichrome_C27H42FeN9O12 → 2 Ferrichrome minus Fe(III)_C27H42N9O12 + 2 H+_H + Flavin adenine dinucleotide oxidized_C27H31N9O15P2 + 2 Fe2+ mitochondria_Fe  (4)

1479. H2OH2O+GTPC10H12N5O14P3=>GDPC10H12N5O11P2+Phosphate+H+, EC 3.6.5.6, 3.6.5.5, 3.6.5.4, 3.6.1.15, 3.6.5.3, 3.6.5.2, 3.6.1.5, 3.6.5.1
   H2O H2O_H2O + GTP C10H12N5O14P3_C10H12N5O14P3 → GDP C10H12N5O11P2_C10H12N5O11P2 + Phosphate_HO4P + H+_H  (3)
   Genes: appA [b0980]

1480. Nicotinamideadeninedinucleotide+3-Hydroxypropanal+H2OH2O=>H++3-Hydroxypropanoate+Nicotinamideadeninedinucleotide-reduced
   Nicotinamide adenine dinucleotide_C21H26N7O14P2 + 3-Hydroxypropanal_C3H6O2 + H2O H2O_H2O → 2 H+_H + 3-Hydroxypropanoate_C3H5O3 + Nicotinamide adenine dinucleotide - reduced_C21H27N7O14P2  (4)
   Genes: puuC [b1300]

1481. Thiamin+ATPC10H12N5O13P3=>H++ADPC10H12N5O10P2+Thiaminmonophosphate, EC 2.7.1.89
   Thiamin_C12H17N4OS + ATP C10H12N5O13P3_C10H12N5O13P3 → H+_H + ADP C10H12N5O10P2_C10H12N5O10P2 + Thiamin monophosphate_C12H16N4O4PS  (4)
   Genes: thiK [b1106]

1482. N-Acetylneuraminate=>Pyruvate+N-Acetyl-D-mannosamine, EC 4.1.3.3
   N-Acetylneuraminate_C11H18NO9 → Pyruvate_C3H3O3 + N-Acetyl-D-mannosamine_C8H15NO6  (4)
   Genes: nanA [b3225]

1483. ATPC10H12N5O13P3+N-Acetyl-D-mannosamine=>H++ADPC10H12N5O10P2+N-Acetyl-D-mannosamine6-phosphate, EC 2.7.1.60
   ATP C10H12N5O13P3_C10H12N5O13P3 + N-Acetyl-D-mannosamine_C8H15NO6 → H+_H + ADP C10H12N5O10P2_C10H12N5O10P2 + N-Acetyl-D-mannosamine 6-phosphate_C8H14NO9P  (4)
   Genes: nanK [b3222]

1484. Thiosulfate+Hydrogencyanide=>Sulfite+Thiocyanate+H+, EC 2.8.1.1
   Thiosulfate_O3S2 + Hydrogen cyanide_CHN → Sulfite_O3S + Thiocyanate_CNS + H+_H  (3)
   Genes: pspE [b1308]

1485. 1,4-alpha-D-glucan=>Maltohexaose
   1,4-alpha-D-glucan_C36H62O31 → Maltohexaose_C36H62O31  (3)
   Genes: malS [b3571]

1486. H2OH2O+6-Phospho-beta-D-glucosyl-(1,4)-D-glucose=>D-Glucose+D-Glucose6-phosphate
   H2O H2O_H2O + 6-Phospho-beta-D-glucosyl-(1,4)-D-glucose_C12H21O14P → D-Glucose_C6H12O6 + D-Glucose 6-phosphate_C6H11O9P  (4)
   Genes: chbF [b1734]

1487. H2OH2O+Decanoyl-CoA(n-C10:0CoA)=>H++CoenzymeA+Decanoate(n-C10:0), EC 3.1.2.2
   H2O H2O_H2O + Decanoyl-CoA (n-C10:0CoA)_C31H50N7O17P3S → H+_H + Coenzyme A_C21H32N7O16P3S + Decanoate (n-C10:0)_C10H19O2  (4)
   Genes: tesB [b0452]

1488. ATPC10H12N5O13P3+D-Allose=>H++D-Allose6-phosphate+ADPC10H12N5O10P2, EC 2.7.1.55
   ATP C10H12N5O13P3_C10H12N5O13P3 + D-Allose_C6H12O6 → H+_H + D-Allose 6-phosphate_C6H11O9P + ADP C10H12N5O10P2_C10H12N5O10P2  (4)
   Genes: alsK [b4084]

1489. D-Allose6-phosphate<=>Allulose6-phosphate, EC 5.3.1.6
   D-Allose 6-phosphate_C6H11O9P ⇌ Allulose 6-phosphate_C6H11O9P  (4)
   Genes: rpiB [b4090]

1490. Dodecanoyl-CoA(n-C12:0CoA)+H2OH2O=>H++CoenzymeA+Dodecanoate(n-C12:0), EC 3.1.2.2
   Dodecanoyl-CoA (n-C12:0CoA)_C33H54N7O17P3S + H2O H2O_H2O → H+_H + Coenzyme A_C21H32N7O16P3S + Dodecanoate (n-C12:0)_C12H23O2  (4)
   Genes: tesB [b0452]

1491. Phosphatidylglycerophosphate(didodecanoyl,n-C12:0)+H2OH2O=>Phosphatidylglycerol(didodecanoyl,n-C12:0)+Phosphate, EC 3.1.3.27
   Phosphatidylglycerophosphate (didodecanoyl, n-C12:0)_C30H57O13P2 + H2O H2O_H2O → Phosphatidylglycerol (didodecanoyl, n-C12:0)_C30H58O10P1 + Phosphate_HO4P  (4)
   Genes: pgpA [b0418]

1492. Phosphatidylglycerophosphate(ditetradec-7-enoyl,n-C14:1)+H2OH2O=>Phosphatidylglycerol(ditetradec-7-enoyl,n-C14:1)+Phosphate
   Phosphatidylglycerophosphate (ditetradec-7-enoyl, n-C14:1)_C34H61O13P2 + H2O H2O_H2O → Phosphatidylglycerol (ditetradec-7-enoyl, n-C14:1)_C34H62O10P1 + Phosphate_HO4P  (4)
   Genes: pgpA [b0418]

1493. Phosphatidylglycerophosphate(ditetradecanoyl,n-C14:0)+H2OH2O=>Phosphatidylglycerol(ditetradecanoyl,n-C14:0)+Phosphate
   Phosphatidylglycerophosphate (ditetradecanoyl, n-C14:0)_C34H65O13P2 + H2O H2O_H2O → Phosphatidylglycerol (ditetradecanoyl, n-C14:0)_C34H66O10P1 + Phosphate_HO4P  (4)
   Genes: pgpA [b0418]

1494. H2OH2O+Alpha,alpha'-Trehalose6-phosphate=>Phosphate+Trehalose, EC 3.1.3.12
   H2O H2O_H2O + Alpha,alpha'-Trehalose 6-phosphate_C12H21O14P → Phosphate_HO4P + Trehalose_C12H22O11  (4)
   Genes: otsB [b1897]

1495. H2OH2O+Trehalose=>D-Glucose, EC 3.2.1.28
   H2O H2O_H2O + Trehalose_C12H22O11 → 2 D-Glucose_C6H12O6  (4)
   Genes: treF [b3519]

1496. H2OH2O+Alpha,alpha'-Trehalose6-phosphate=>D-Glucose+D-Glucose6-phosphate, EC 3.2.1.93, 3.2.1.122
   H2O H2O_H2O + Alpha,alpha'-Trehalose 6-phosphate_C12H21O14P → D-Glucose_C6H12O6 + D-Glucose 6-phosphate_C6H11O9P  (4)
   Genes: treC [b4239]

1497. Phosphatidylglycerophosphate(dihexadecanoyl,n-C16:0)+H2OH2O=>Phosphatidylglycerol(dihexadecanoyl,n-C16:0)+Phosphate, EC 3.1.3.27
   Phosphatidylglycerophosphate (dihexadecanoyl, n-C16:0)_C38H73O13P2 + H2O H2O_H2O → Phosphatidylglycerol (dihexadecanoyl, n-C16:0)_C38H74O10P1 + Phosphate_HO4P  (4)
   Genes: pgpA [b0418]

1498. Phosphatidylglycerophosphate(dihexadec-9-enoyl,n-C16:1)+H2OH2O=>Phosphatidylglycerol(dihexadec-9-enoyl,n-C16:1)+Phosphate, EC 3.1.3.27
   Phosphatidylglycerophosphate (dihexadec-9-enoyl, n-C16:1)_C38H69O13P2 + H2O H2O_H2O → Phosphatidylglycerol (dihexadec-9-enoyl, n-C16:1)_C38H70O10P1 + Phosphate_HO4P  (4)
   Genes: pgpA [b0418]

1499. H2OH2O+Phosphatidylglycerophosphate(dioctadec-11-enoyl,n-C18:1)=>Phosphatidylglycerol(dioctadec-11-enoyl,n-C18:1)+Phosphate, EC 3.1.3.27
   H2O H2O_H2O + Phosphatidylglycerophosphate (dioctadec-11-enoyl, n-C18:1)_C42H77O13P2 → Phosphatidylglycerol (dioctadec-11-enoyl, n-C18:1)_C42H78O10P1 + Phosphate_HO4P  (4)
   Genes: pgpB [b1278]

1500. H2OH2O+Phosphatidylglycerophosphate(dioctadecanoyl,n-C18:0)=>Phosphatidylglycerol(dioctadecanoyl,n-C18:0)+Phosphate, EC 3.1.3.27
   H2O H2O_H2O + Phosphatidylglycerophosphate (dioctadecanoyl, n-C18:0)_C42H81O13P2 → Phosphatidylglycerol (dioctadecanoyl, n-C18:0)_C42H82O10P1 + Phosphate_HO4P  (4)
   Genes: pgpA [b0418]

1501. H2OH2O+2-hydroxy-6-ketononatrienedioate=>Fumarate+H++2-Oxopent-4-enoate, EC 3.7.1.14
   H2O H2O_H2O + 2-hydroxy-6-ketononatrienedioate_C9H6O6 → Fumarate_C4H2O4 + H+_H + 2-Oxopent-4-enoate_C5H5O3  (4)
   Genes: mhpC [b0349]

1502. H2OH2O+2-Oxopent-4-enoate=>4-Hydroxy-2-oxopentanoate, EC 4.2.1.80
   H2O H2O_H2O + 2-Oxopent-4-enoate_C5H5O3 → 4-Hydroxy-2-oxopentanoate_C5H7O4  (4)
   Genes: mhpD [b0350]

1503. 4-Hydroxy-2-oxopentanoate=>Acetaldehyde+Pyruvate, EC 4.1.3.39, 4.1.2.n4
   4-Hydroxy-2-oxopentanoate_C5H7O4 → Acetaldehyde_C2H4O + Pyruvate_C3H3O3  (4)
   Genes: mhpE [b0352]

1504. Pyridoxine+ATPC10H12N5O13P3=>H++Pyridoxine5'-phosphate+ADPC10H12N5O10P2, EC 2.7.1.35
   Pyridoxine_C8H11NO3 + ATP C10H12N5O13P3_C10H12N5O13P3 → H+_H + Pyridoxine 5'-phosphate_C8H10NO6P + ADP C10H12N5O10P2_C10H12N5O10P2  (4)
   Genes: pdxK [b2418]

1505. H2OH2O+Pyridoxine5'-phosphate=>Pyridoxine+Phosphate, EC 3.1.3.74
   H2O H2O_H2O + Pyridoxine 5'-phosphate_C8H10NO6P → Pyridoxine_C8H11NO3 + Phosphate_HO4P  (4)
   Genes: ybhA [b0766]

1506. Pyridoxine5'-phosphate+O2O2=>Hydrogenperoxide+Pyridoxal5'-phosphate, EC 1.4.3.5
   Pyridoxine 5'-phosphate_C8H10NO6P + O2 O2_O2 → Hydrogen peroxide_H2O2 + Pyridoxal 5'-phosphate_C8H8NO6P  (4)
   Genes: pdxH [b1638]

1507. Nicotinamideadeninedinucleotide+Pyridoxine5'-phosphate=>H++Pyridoxal5'-phosphate+Nicotinamideadeninedinucleotide-reduced
   Nicotinamide adenine dinucleotide_C21H26N7O14P2 + Pyridoxine 5'-phosphate_C8H10NO6P → H+_H + Pyridoxal 5'-phosphate_C8H8NO6P + Nicotinamide adenine dinucleotide - reduced_C21H27N7O14P2  (4)

1508. ATPC10H12N5O13P3+UDP-N-acetylmuramoyl-L-alanine+D-Glutamate=>H++UDP-N-acetylmuramoyl-L-alanyl-D-glutamate+Phosphate+ADPC10H12N5O10P2, EC 6.3.2.9
   ATP C10H12N5O13P3_C10H12N5O13P3 + UDP-N-acetylmuramoyl-L-alanine_C23H33N4O20P2 + D-Glutamate_C5H8NO4 → H+_H + UDP-N-acetylmuramoyl-L-alanyl-D-glutamate_C28H39N5O23P2 + Phosphate_HO4P + ADP C10H12N5O10P2_C10H12N5O10P2  (4)
   Genes: murD [b0088]

1509. Nicotinamideadeninedinucleotide-reduced+Peroxyaminoacrylate=>Nicotinamideadeninedinucleotide+3-Aminoacrylate+H2OH2O
   Nicotinamide adenine dinucleotide - reduced_C21H27N7O14P2 + Peroxyaminoacrylate_C3H5NO3 → Nicotinamide adenine dinucleotide_C21H26N7O14P2 + 3-Aminoacrylate_C3H4NO2 + H2O H2O_H2O  (4)
   Genes: rutC [b1010]

1510. Adenosine3',5'-bisphosphate+H2OH2O=>AMPC10H12N5O7P+Phosphate, EC 3.1.3.7, 3.1.3.97
   Adenosine 3',5'-bisphosphate_C10H11N5O10P2 + H2O H2O_H2O → AMP C10H12N5O7P_C10H12N5O7P + Phosphate_HO4P  (4)
   Genes: cysQ [b4214]

1511. UDP-2,3-bis(3-hydroxytetradecanoyl)glucosamine+2,3-Bis(3-hydroxytetradecanoyl)-beta-D-glucosaminyl1-phosphate=>H++LipidADisaccharide+UDPC9H11N2O12P2, EC 2.4.1.182
   UDP-2,3-bis(3-hydroxytetradecanoyl)glucosamine_C43H75N3O20P2 + 2,3-Bis(3-hydroxytetradecanoyl)-beta-D-glucosaminyl 1-phosphate_C34H64NO12P → H+_H + Lipid A Disaccharide_C68H127N2O20P + UDP C9H11N2O12P2_C9H11N2O12P2  (4)
   Genes: lpxB [b0182]

1512. ATPC10H12N5O13P3+LipidADisaccharide=>H++2,3,2'3'-Tetrakis(beta-hydroxymyristoyl)-D-glucosaminyl-1,6-beta-D-glucosamine1,4'-bisphosphate+ADPC10H12N5O10P2, EC 2.7.1.130
   ATP C10H12N5O13P3_C10H12N5O13P3 + Lipid A Disaccharide_C68H127N2O20P → H+_H + 2,3,2'3'-Tetrakis(beta-hydroxymyristoyl)-D-glucosaminyl-1,6-beta-D-glucosamine 1,4'-bisphosphate_C68H126N2O23P2 + ADP C10H12N5O10P2_C10H12N5O10P2  (4)
   Genes: lpxK [b0915]

1513. Hydroxymethylbilane=>UroporphyrinogenIII+H2OH2O, EC 4.2.1.75
   Hydroxymethylbilane_C40H38N4O17 → Uroporphyrinogen III_C40H36N4O16 + H2O H2O_H2O  (4)
   Genes: hemD [b3804]

1514. ATPC10H12N5O13P3+D-Tagatose6-phosphate=>H++D-Tagatose1,6-biphosphate+ADPC10H12N5O10P2, EC 2.7.1.144, 2.7.1.56, 2.7.1.11
   ATP C10H12N5O13P3_C10H12N5O13P3 + D-Tagatose 6-phosphate_C6H11O9P → H+_H + D-Tagatose 1,6-biphosphate_C6H10O12P2 + ADP C10H12N5O10P2_C10H12N5O10P2  (4)
   Genes: pfkA [b3916]

1515. Ubiquinone-8+L-Lactate=>Pyruvate+Ubiquinol-8, EC 1.1.2.3
   Ubiquinone-8_C49H74O4 + L-Lactate_C3H5O3 → Pyruvate_C3H3O3 + Ubiquinol-8_C49H76O4  (4)
   Genes: ykgG [b0308]

1516. H2OH2O+2-Hydroxy-6-oxonona-2,4-diene-1,9-dioate=>H++2-Oxopent-4-enoate+Succinate, EC 3.7.1.14
   H2O H2O_H2O + 2-Hydroxy-6-oxonona-2,4-diene-1,9-dioate_C9H8O6 → H+_H + 2-Oxopent-4-enoate_C5H5O3 + Succinate_C4H4O4  (4)
   Genes: mhpC [b0349]

1517. H2OH2O+UDP-2,3-bis(3-hydroxytetradecanoyl)glucosamine=>H++UMPC9H11N2O9P+2,3-Bis(3-hydroxytetradecanoyl)-beta-D-glucosaminyl1-phosphate, EC 3.6.1.54
   H2O H2O_H2O + UDP-2,3-bis(3-hydroxytetradecanoyl)glucosamine_C43H75N3O20P2 → 2 H+_H + UMP C9H11N2O9P_C9H11N2O9P + 2,3-Bis(3-hydroxytetradecanoyl)-beta-D-glucosaminyl 1-phosphate_C34H64NO12P  (4)
   Genes: lpxH [b0524]

1518. H2OH2O+Porphobilinogen=>Hydroxymethylbilane+Ammonium, EC 4.3.1.8, 2.5.1.61
   H2O H2O_H2O + 4 Porphobilinogen_C10H13N2O4 → Hydroxymethylbilane_C40H38N4O17 + 4 Ammonium_H4N  (4)
   Genes: hemC [b3805]

1519. UDP-N-acetylmuramoyl-L-alanyl-D-gamma-glutamyl-meso-2,6-diaminopimelate-D-alanine+H2OH2O=>D-Alanine+UDP-N-acetylmuramoyl-L-alanyl-D-gamma-glutamyl-meso-2,6-diaminopimelate
   UDP-N-acetylmuramoyl-L-alanyl-D-gamma-glutamyl-meso-2,6-diaminopimelate-D-alanine_C38H56N8O27P2 + H2O H2O_H2O → D-Alanine_C3H7NO2 + UDP-N-acetylmuramoyl-L-alanyl-D-gamma-glutamyl-meso-2,6-diaminopimelate_C35H51N7O26P2  (4)
   Genes: ldcA [b1192]